One subsystem of Path2Models BMID000000141680, a genome-scale metabolic model of Magnetospirillum magneticum (strain AMB-1 / ATCC 700264): 4 reactions and 3 genes.
The model assigns no subsystems; reactions are grouped by the KEGG pathway of their KEGG reaction, so a group may be only a fragment of its pathway. Arrows are two-way because the pipeline did not curate directions.

1. D-glyceraldehyde-3-phosphate aldose-ketose-isomerase, EC 5.3.1.1
   glycerone phosphate <=> D-glyceraldehyde 3-phosphate  (intracellular)
   Genes: amb1819 or MetaCyc_GJNU_1842_MONOMER
   KEGG R01015

2. 1D-myo-Inositol 3-phosphate phosphohydrolase, EC 3.1.3.25
   H2O + 1D-myo-inositol 3-phosphate(2-) <=> myo-inositol + phosphate  (intracellular)
   Genes: amb1286
   KEGG R01187

3. 1D-myo-Inositol 4-phosphate phosphohydrolase, EC 3.1.3.25
   H2O + 1D-myo-inositol 4-phosphate(2-) <=> myo-inositol + phosphate  (intracellular)
   Genes: amb1286
   KEGG R01186

4. 1D-myo-Inositol 1-phosphate phosphohydrolase, EC 3.1.3.25
   H2O + 1D-myo-inositol 1-phosphate(2-) <=> myo-inositol + phosphate  (intracellular)
   Genes: amb1286
   KEGG R01185

Genes: amb1819, MetaCyc_GJNU_1842_MONOMER, amb1286

Subsystem: Inositol phosphate metabolism